One subsystem of KBase model GCF_000935025.1, a genome-scale metabolic model of Sphingomonas hengshuiensis: 7 reactions and 8 genes.
The model file names no subsystems; reactions are grouped by the subsystem or pathway that their identifiers have in BiGG, VMH, KEGG or MetaCyc, so a group may be only a fragment of its pathway.

- NADP + 5-Methyltetrahydrofolate ⇌ NADPH + H+ + 5-10-Methylenetetrahydrofolate in the cytosol. 5-methyltetrahydrofolate:NADP+ oxidoreductase (EC 1.5.1.20), encoded by TS85_RS23300 and TS85_RS00735 and TS85_RS14185.
- NADP + 5-10-Methylenetetrahydrofolate ⇌ NADPH + 5-10-Methenyltetrahydrofolate in the cytosol. 5,10-methylenetetrahydrofolate:NADP+ oxidoreductase (EC 1.5.1.5), encoded by TS85_RS16665 and TS85_RS14200.
- H2O + 5-10-Methenyltetrahydrofolate ⇌ H+ + 10-Formyltetrahydrofolate in the cytosol. 5,10-Methenyltetrahydrofolate 5-hydrolase(decyclizing) (EC 3.5.4.9), encoded by TS85_RS16665 and TS85_RS14200.
- NAD + 5-Methyltetrahydrofolate ⇌ NADH + H+ + 5-10-Methylenetetrahydrofolate in the cytosol. 5-methyltetrahydrofolate:NAD+ oxidoreductase (EC 1.5.1.20), encoded by TS85_RS23300 and TS85_RS00735 and TS85_RS14185.
- ATP + 5-Formyltetrahydrofolate → ADP + Phosphate + 5-10-Methenyltetrahydrofolate in the cytosol. 5-Formyltetrahydrofolate cyclo-ligase (ADP-forming) (EC 6.3.3.2), encoded by TS85_RS08980.
- NADP + Tetrahydrofolate ⇌ NADPH + H+ + Dihydrofolate in the cytosol. 5,6,7,8-Tetrahydrofolate:NADP+ oxidoreductase (EC 1.5.1.3), encoded by TS85_RS11940 or TS85_RS17910.
- NADP + Dihydrofolate ⇌ NADPH + H+ + Folate in the cytosol. Dihydrofolate:NADP+ oxidoreductase (EC 1.5.1.3), encoded by TS85_RS11940 or TS85_RS17910.

Genes: TS85_RS23300, TS85_RS00735, TS85_RS14185, TS85_RS16665, TS85_RS14200, TS85_RS08980, TS85_RS11940, TS85_RS17910

Subsystem: One carbon pool by folate